AGORA2 Staphylococcus aureus subsp aureus 333: Galactose metabolism
Organism: Staphylococcus aureus subsp aureus 333
9 reactions and 8 genes.

1. 6-phospho-beta-galactosidase, EC 3.2.1.85
   H2O + Lactose 6-phosphate <-> 6-Phospho-D-galactose + D-glucose  (cytosol)

2. 6-phospho-beta-galactosidase, EC 3.2.1.85
   H2O + Lactose 6-phosphate <-> 6-Phospho-D-galactose + beta D-glucose  (cytosol)
   Genes: B704_RS0104235
   MetaNetX MNXR59466

3. galactose-6-phosphate isomerase, EC 5.3.1.26
   6-Phospho-D-galactose <-> D-Tagatose 6-phosphate  (cytosol)
   Genes: B704_RS15155 or B704_RS15150
   MetaNetX MNXR55526

4. Galactitol-1-phosphate dehydrogenase, EC 1.1.1.251
   Galactitol 1-phosphate + NAD+ <-> H+ + NADH + D-Tagatose 6-phosphate  (cytosol)
   Genes: B704_RS0109920
   MetaNetX MNXR2713

5. Galactokinase, EC 2.7.1.6
   ATP + D-Galactose -> ADP + D-galactopyranose 1-phosphate + H+  (cytosol)
   MetaNetX MNXR32659

6. UDPglucose-Hexose-1-Phosphate Uridylyltransferase, EC 2.7.7.12
   D-galactopyranose 1-phosphate + UDPglucose <-> D-Glucose 1-phosphate + UDP-D-galactose(2-)  (cytosol)
   KEGG R00955; MetaNetX MNXR105090

7. UTP-Glucose-1-Phosphate Uridylyltransferase, EC 2.7.7.9
   D-Glucose 1-phosphate + H+ + UTP <-> Diphosphate + UDPglucose  (cytosol)
   Genes: B704_RS0101070
   MetaNetX MNXR69105

8. UDPglucose 4-Epimerase, EC 5.1.3.2
   UDPglucose <-> UDP-D-galactose(2-)  (cytosol)
   Genes: B704_RS0110350 or B704_RS0110520
   KEGG R00291; MetaNetX MNXR105057

9. Tagatose-bisphosphate aldolase, EC 4.1.2.40
   D-Tagatose 1,6-biphosphate <-> Dihydroxyacetone phosphate + Glyceraldehyde 3-phosphate  (cytosol)
   Genes: B704_RS0104250
   MetaNetX MNXR51075